Cardiolipin Biosynthesis CL(i-13:0/i-18:0/18:2(9Z,11Z)/18:2(9Z,11Z)) (SMP0058837, PW059766)

Organism: Homo sapiens
Category: Disease

Summary
Cardiolipin (CL) is an important component of the inner mitochondrial membrane where it constitutes about 20% of the total lipid composition. It is essential for the optimal function of numerous enzymes that are involved in mitochondrial energy metabolism. (Wikipedia) Cardiolipin biosynthesis occurs mainly in the mitochondria, but there also exists an alternative synthesis route for CDP-diacylglycerol that takes place in the endoplasmic reticulum. This second route may supplement this pathway. All membrane-localized enzymes are coloured dark green in the image. First, dihydroxyacetone phosphate (or glycerone phosphate) from glycolysis is used by the cytosolic enzyme glycerol-3-phosphate dehydrogenase [NAD(+)] to synthesize sn-glycerol 3-phosphate. Second, the mitochondrial outer membrane enzyme glycerol-3-phosphate acyltransferase esterifies an acyl-group to the sn-1 position of sn-glycerol 3-phosphate to form 1-acyl-sn-glycerol 3-phosphate (lysophosphatidic acid or LPA). Third, the enzyme 1-acyl-sn-glycerol-3-phosphate acyltransferase converts LPA into phosphatidic acid (PA or 1,2-diacyl-sn-glycerol 3-phosphate) by esterifying an acyl-group to the sn-2 position of the glycerol backbone. PA is then transferred to the inner mitochondrial membrane to continue cardiolipin synthesis. Fourth, magnesium-dependent phosphatidate cytidylyltransferase catalyzes the conversion of PA into CDP-diacylglycerol. Fifth, CDP-diacylglycerol--glycerol-3-phosphate 3-phosphatidyltransferase synthesizes phosphatidylglycerophosphate (PGP). Sixth, phosphatidylglycerophosphatase and protein-tyrosine phosphatase dephosphorylates PGP to form phosphatidylglycerol (PG). Last, cardiolipin synthase catalyzes the synthesis of cardiolipin by transferring a phosphatidyl group from a second CDP-diacylglycerol to PG. It requires a divalent metal cation cofactor. Newly synthesized cardiolipins undergo remodeling, a process carried out by the enzyme tafazzin. A mutated tafazzin gene disrupts this post-synthetic remodeling and causes Barth syndrome (BTHS), an X-linked human disease (PMID: 16973164). BTHS patients seem to lack acyl specificity and consequently, many potential cardiolipin species can exist (PMID: 16226238).

Proteins
Phosphatidate cytidylyltransferase 2 (CDS2, O95674); Cardiolipin synthase (CRLS1, Q9UJA2); CDP-diacylglycerol--glycerol-3-phosphate 3-phosphatidyltransferase, mitochondrial (PGS1, Q32NB8); Glycerol-3-phosphate acyltransferase 1, mitochondrial (GPAM, Q9HCL2); Glycerol-3-phosphate dehydrogenase [NAD(+)], cytoplasmic (GPD1, P21695); Phosphatidylglycerophosphatase and protein-tyrosine phosphatase 1 (PTPMT1, Q8WUK0); 1-acyl-sn-glycerol-3-phosphate acyltransferase epsilon (AGPAT5, Q9NUQ2)

Metabolites
CDP-DG(18:2(9Z,11Z)/18:2(9Z,11Z)); CDP-DG(i-13:0/i-18:0); CL(i-13:0/i-18:0/18:2(9Z,11Z)/18:2(9Z,11Z)); Coenzyme A; Cytidine monophosphate; Cytidine triphosphate; Dihydroxyacetone phosphate; Glycerol 3-phosphate; Hydrogen Ion; Isooctadecanoyl-CoA; Isotridecanoyl-CoA; LPA(i-13:0/0:0); NAD; NADH; PA(i-13:0/i-18:0); PG(i-13:0/i-18:0); PGP(i-13:0/i-18:0); Phosphate; Pyrophosphate; Water

Reactions
1. NADH + Dihydroxyacetone phosphate + Hydrogen Ion => NAD + Glycerol 3-phosphate; enzyme: Glycerol-3-phosphate dehydrogenase [NAD(+)], cytoplasmic (GPD1)
2. Isotridecanoyl-CoA + Glycerol 3-phosphate => Coenzyme A + LPA(i-13:0/0:0); enzyme: Glycerol-3-phosphate acyltransferase 1, mitochondrial (GPAM)
3. LPA(i-13:0/0:0) + Isooctadecanoyl-CoA => Coenzyme A + PA(i-13:0/i-18:0); enzyme: 1-acyl-sn-glycerol-3-phosphate acyltransferase epsilon (AGPAT5)
4. Cytidine triphosphate + PA(i-13:0/i-18:0) => CDP-DG(i-13:0/i-18:0) + Pyrophosphate; enzyme: Phosphatidate cytidylyltransferase 2 (CDS2); EC 2.7.7.41
5. CDP-DG(i-13:0/i-18:0) + Glycerol 3-phosphate => Cytidine monophosphate + PGP(i-13:0/i-18:0); enzyme: CDP-diacylglycerol--glycerol-3-phosphate 3-phosphatidyltransferase, mitochondrial (PGS1); EC 2.7.8.5
6. PGP(i-13:0/i-18:0) + Water => PG(i-13:0/i-18:0) + Phosphate; enzyme: Phosphatidylglycerophosphatase and protein-tyrosine phosphatase 1 (PTPMT1)
7. PG(i-13:0/i-18:0) + CDP-DG(18:2(9Z,11Z)/18:2(9Z,11Z)) => Cytidine monophosphate + CL(i-13:0/i-18:0/18:2(9Z,11Z)/18:2(9Z,11Z)); enzyme: Cardiolipin synthase (CRLS1)

Linked pathways
Glycolysis via Dihydroxyacetone phosphate

References
PMID 16678169, PMID 21173190, PMID 22409430, PMID 18238778, PMID 16460752, PMID 24549054, PMID 7772607, PMID 14702039, PMID 17974005